De Novo Triacylglycerol Biosynthesis TG(16:0/20:3(8Z,11Z,14Z)/22:5(4Z,7Z,10Z,13Z,16Z)) (SMP0074139, PW075155)

Organism: Bos taurus
Category: Metabolic
Propagated by homology from PW033708

Description:
A triglyceride (TG, triacylglycerol, TAG, or triacylglyceride) is an ester derived from glycerol and three fatty acids. Triglycerides are the main constituents of body fat in humans and other animals, as well as vegetable fat. They are also present in the blood to enable the bidirectional transference of adipose fat and blood glucose from the liver, and are a major component of human skin oils (Wikipedia). De novo biosynthesis of triglycerides is also known as the phosphatidic acid pathway, and it is mainly associated with the liver and adipose tissue. All membrane-localized enzymes are coloured dark green in the image. First, dihydroxyacetone phosphate (or glycerone phosphate) from glycolysis is used by the cytosolic enzyme glycerol-3-phosphate dehydrogenase [NAD(+)] to synthesize sn-glycerol 3-phosphate. Second, the mitochondrial outer membrane enzyme glycerol-3-phosphate acyltransferase esterifies an acyl-group to the sn-1 position of sn-glycerol 3-phosphate to form 1-acyl-sn-glycerol 3-phosphate (lysophosphatidic acid or LPA). The next three steps are localized to the endoplasmic reticulum membrane. The enzyme 1-acyl-sn-glycerol-3-phosphate acyltransferase converts LPA into phosphatidic acid (1,2-diacyl-sn-glycerol 3-phosphate) by esterifying an acyl-group to the sn-2 position of the glycerol backbone. Next, magnesium-dependent phosphatidate phosphatase catalyzes the conversion of phosphatidic acid into diacylglycerol. Last, the enzyme diacylglycerol O-acyltransferase synthesizes triacylglycerol from diacylglycerol and a fatty acyl-CoA.

Steps:
1. NADH + Dihydroxyacetone phosphate + Hydrogen Ion => NAD + Glycerol 3-phosphate; enzyme: Glycerol-3-phosphate dehydrogenase [NAD(+)], cytoplasmic (GPD1)
2. Palmityl-CoA + Glycerol 3-phosphate => Coenzyme A + LPA(16:0/0:0); enzyme: Dihydroxyacetone phosphate acyltransferase (GNPAT)
3. Transport: LPA(16:0/0:0) [Mitochondrial Outer Membrane] => LPA(16:0/0:0) [Endoplasmic Reticulum Membrane]
4. Dihomo-gamma-Linolenoyl-CoA + LPA(16:0/0:0) => Coenzyme A + PA(16:0/20:3(8Z,11Z,14Z)); enzyme: 1-acyl-sn-glycerol-3-phosphate acyltransferase alpha (AGPAT1)
5. Water + PA(16:0/20:3(8Z,11Z,14Z)) => DG(16:0/20:3(8Z,11Z,14Z)/0:0) + Phosphate; enzyme: Lipin 1 (LPIN1)
6. Osbondoyl-CoA + DG(16:0/20:3(8Z,11Z,14Z)/0:0) => Coenzyme A + TG(16:0/20:3(8Z,11Z,14Z)/22:5(4Z,7Z,10Z,13Z,16Z)); enzyme: Diacylglycerol O-acyltransferase 1 (DGAT1)

Linked pathways:
Glycolysis via Dihydroxyacetone phosphate

Proteins:
Glycerol-3-phosphate dehydrogenase [NAD(+)], cytoplasmic (GPD1, Q5EA88); Dihydroxyacetone phosphate acyltransferase (GNPAT, A4IF87); Lipin 1 (LPIN1, E1BPE8); Diacylglycerol O-acyltransferase 1 (DGAT1, Q8MK44); 1-acyl-sn-glycerol-3-phosphate acyltransferase alpha (AGPAT1, Q95JH2)

Metabolites:
Coenzyme A; DG(16:0/20:3(8Z,11Z,14Z)/0:0); Dihomo-gamma-Linolenoyl-CoA; Dihydroxyacetone phosphate; Glycerol 3-phosphate; Hydrogen Ion; LPA(16:0/0:0); NAD; NADH; Osbondoyl-CoA; PA(16:0/20:3(8Z,11Z,14Z)); Palmityl-CoA; Phosphate; TG(16:0/20:3(8Z,11Z,14Z)/22:5(4Z,7Z,10Z,13Z,16Z)); Water

References:
PMID 8944226